Pathway: O-Antigen repeat unit biosynthesis - Mannheimia haemolytica USDA-ARS-USMARC-185
KEGG pathway mht00542
Organism: Mannheimia haemolytica USDA-ARS-USMARC-185 (Prokaryotes > Bacteria > other Gammaproteobacteria > Mannheimia)
Derived from the reference map by orthology, which does not show that the pathway is active here.
Only part of this genome's gene assignments is listed here.
Class: Metabolism > Glycan biosynthesis and metabolism

[Genes]
- D648_23700: UDP-N-acetylglucosamine--undecaprenyl-phosphate N-acetylglucosaminephosphotransferase [K02851; EC 2.7.8.33, 2.7.8.35]
